Phosphatidylcholine Biosynthesis PC(18:2(9Z,12Z)/20:1(11Z)) (SMP0063864, PW064872)

Organism: Arabidopsis thaliana
Category: Metabolic

Description:
Phosphatidylcholines (PC) are a class of phospholipids that incorporate a phosphocholine headgroup into a diacylglycerol backbone. They are the most abundant phospholipid in eukaryotic cell membranes and has both structural and signalling roles. In eukaryotes, there exist two phosphatidylcholine biosynthesis pathways: the Kennedy pathway and the methylation pathway. The Kennedy pathway begins with the direct phosphorylation of free choline into phosphocholine followed by conversion into CDP-choline and subsequently phosphatidylcholine. It is the major synthesis route in animals. The methylation pathway involves the 3 successive methylations of phosphoethanolamine to form phosphocholine which is then funnelled into the Kennedy pathway to make phosphatidylcholine. In plants, phosphatidylcholine biosynthesis is implemented using a mix between the two pathways. An alternative of the methylation pathway uses phosphatidylethanolamine as a starting compound, but no enzyme has been found in Arabidopsis to catalyze the first methylation to form phosphatidyl-N-methylethanolamine. Many enzymes involved in this pathway are localized to the cell membrane but are not drawn as such for clarity. Instead, they are indicated with a dark green colour and appear to be free floating in the cytosol. The first reaction of the Kennedy pathway involves the membrane-localized enzyme choline/ethanolamine kinase catalyzing the conversion of choline into phosphocholine. Second, choline-phosphate cytidylyltransferase catalyzes the conversion of phosphocholine to CDP-choline. Last, choline/ethanolaminephosphotransferase, localized to the cell membrane, catalyzes phosphatidylcholine biosynthesis from CDP-choline. It requires either magnesium or manganese ions as cofactors. Note that phosphatidylcholine can be converted to either phosphocholine by a non-specific phospholipase or converted to choline by phospholipase D. Phosphocholine can also be converted to choline via phosphoethanolamine/phosphocholine phosphatase. The methylation pathway begins with serine decarboxylase catalyzing the biosynthesis of ethanolamine from serine. It requires pyridoxal 5'-phosphate as a cofactor. Next, choline/ethanolamine kinase, localized to the cell membrane, catalyzes the conversion of ethanolamine to phosphoethanolamine. Phosphoethanolamine N-methyltransferase (PEAMT), located in the cytosol, then catalyzes three sequential N-methylation steps to convert phosphoethanolamine to phosphocholine. PEAMT uses S-adenosyl-L-methionine as a methyl donor. Phosphocholine then enters the Kennedy pathway. Alternatively, in a subpathway parallel to the Kennedy pathway, phosphoethanolamine can be converted into phosphatidylethanolamine. Phosphatidylethanolamine is also synthesized from phosphatidylserine in the endoplasmic reticulum by phosphatidylserine decarboxylase. Note that phosphatidylethanolamine can be converted to either phosphoethanolamine by a non-specific phospholipase or converted to ethanolamine by phospholipase D. The two methylated intermediates N-methylethanolamine phosphate and N-dimethylethanolamine phosphate can also undergo reactions parallel to the Kennedy pathway to form the methylated intermediates of phosphatidylethanolamine (otherwise catalyzed by phosphatidyl-N-methylethanolamine N-methyltransferase, localized to the endoplasmic reticulum membrane, to form phosphatidylcholine).

Reactions and transport:
1. Hydrogen Ion + L-Serine => Ethanolamine + Carbon dioxide; catalyst: serine decarboxylase (EMB1075); EC 4.1.1.-
2. Ethanolamine + Adenosine triphosphate => Adenosine diphosphate + Hydrogen Ion + O-Phosphoethanolamine; catalyst: choline/ethanolamine kinase (CK1); EC 2.7.1.82
3. O-Phosphoethanolamine + S-Adenosylmethionine => S-Adenosylhomocysteine + Hydrogen Ion + N-methylethanolamine phosphate; catalyst: phosphoethanolamine N-methyltransferase 1 (XPL1); EC 2.1.1.103
4. N-methylethanolamine phosphate + S-Adenosylmethionine => S-Adenosylhomocysteine + Hydrogen Ion + N-dimethylethanolamine phosphate; catalyst: phosphoethanolamine N-methyltransferase 1 (XPL1); EC 2.1.1.103
5. N-dimethylethanolamine phosphate + S-Adenosylmethionine => S-Adenosylhomocysteine + Hydrogen Ion + Phosphorylcholine; catalyst: phosphoethanolamine N-methyltransferase 1 (XPL1)
6. Water + Phosphorylcholine => Choline + Pyrophosphate; catalyst: phosphoethanolamine/phosphocholine phosphatase (PEPC1); EC 3.1.3.75
7. Choline + Adenosine triphosphate => Adenosine diphosphate + Phosphorylcholine; catalyst: choline/ethanolamine kinase (CK1)
8. Cytidine triphosphate + Phosphorylcholine => CDP-Choline + Pyrophosphate; catalyst: choline-phosphate cytidylyltransferase 1 (CCT1); EC 2.7.7.15
9. Cytidine triphosphate + Hydrogen Ion + N-dimethylethanolamine phosphate => CDP-N-dimethylethanolamine + Pyrophosphate; catalyst: choline-phosphate cytidylyltransferase 1 (CCT1); EC 2.7.7.-
10. Cytidine triphosphate + Hydrogen Ion + N-methylethanolamine phosphate => CDP-N-methylethanolamine + Pyrophosphate; catalyst: choline-phosphate cytidylyltransferase 1 (CCT1); EC 2.7.7.57
11. Cytidine triphosphate + O-Phosphoethanolamine => CDP-Ethanolamine + Pyrophosphate; catalyst: ethanolamine-phosphate cytidylyltransferase (PECT1); EC 2.7.7.14
12. PS(18:2(9Z,12Z)/20:1(11Z)) => PE(18:2(9Z,12Z)/20:1(11Z)) + Carbon dioxide; catalyst: phosphatidylserine decarboxylase proenzyme 3 (PSD3)
13. Transport: PE(18:2(9Z,12Z)/20:1(11Z)) [Endoplasmic Reticulum] => PE(18:2(9Z,12Z)/20:1(11Z)) [Cytoplasm]
14. Water + PE(18:2(9Z,12Z)/20:1(11Z)) => O-Phosphoethanolamine + DG(18:2(9Z,12Z)/20:1(11Z)/0:0); catalyst: non-specific phospholipase C4 (NPC4)
15. CDP-Ethanolamine + DG(18:2(9Z,12Z)/20:1(11Z)/0:0) => Cytidine monophosphate + PE(18:2(9Z,12Z)/20:1(11Z)); catalyst: choline/ethanolaminephosphotransferase 1 (AAPT1)
16. Water + PE(18:2(9Z,12Z)/20:1(11Z)) => Ethanolamine + PA(18:2(9Z,12Z)/20:1(11Z)); catalyst: phospholipase D alpha (PLDALPHA1)
17. CDP-Choline + DG(18:2(9Z,12Z)/20:1(11Z)/0:0) => Cytidine monophosphate + Hydrogen Ion + PC(18:2(9Z,12Z)/20:1(11Z)); catalyst: choline/ethanolaminephosphotransferase 1 (AAPT1); EC 2.7.8.2
18. Transport: PC(18:2(9Z,12Z)/20:1(11Z)) [Endoplasmic Reticulum] => PC(18:2(9Z,12Z)/20:1(11Z)) [Cytoplasm]
19. Water + PC(18:2(9Z,12Z)/20:1(11Z)) => PA(18:2(9Z,12Z)/20:1(11Z)) + Hydrogen Ion + Choline; catalyst: phospholipase D alpha (PLDALPHA1)
20. Water + PC(18:2(9Z,12Z)/20:1(11Z)) => Phosphorylcholine + DG(18:2(9Z,12Z)/20:1(11Z)/0:0); catalyst: non-specific phospholipase C4 (NPC4)
21. CDP-N-dimethylethanolamine + DG(18:2(9Z,12Z)/20:1(11Z)/0:0) => Cytidine monophosphate + Hydrogen Ion + PE-NMe2(18:2(9Z,12Z)/20:1(11Z)); catalyst: choline/ethanolaminephosphotransferase 1 (AAPT1); EC 2.7.8.-
22. Transport: PE-NMe2(18:2(9Z,12Z)/20:1(11Z)) [Cytoplasm] => PE-NMe2(18:2(9Z,12Z)/20:1(11Z)) [Endoplasmic Reticulum]
23. S-Adenosylmethionine + PE-NMe2(18:2(9Z,12Z)/20:1(11Z)) => S-Adenosylhomocysteine + PC(18:2(9Z,12Z)/20:1(11Z)); catalyst: phosphatidyl-N-methylethanolamine N-methyltransferase (PLMT)
24. CDP-N-methylethanolamine + DG(18:2(9Z,12Z)/20:1(11Z)/0:0) => Cytidine monophosphate + Hydrogen Ion + PE-NMe(18:2(9Z,12Z)/20:1(11Z)); catalyst: choline/ethanolaminephosphotransferase 1 (AAPT1); EC 2.7.8.-
25. Transport: PE-NMe(18:2(9Z,12Z)/20:1(11Z)) [Cytoplasm] => PE-NMe(18:2(9Z,12Z)/20:1(11Z)) [Endoplasmic Reticulum]
26. PE-NMe(18:2(9Z,12Z)/20:1(11Z)) + S-Adenosylmethionine => S-Adenosylhomocysteine + PE-NMe2(18:2(9Z,12Z)/20:1(11Z)); catalyst: phosphatidyl-N-methylethanolamine N-methyltransferase (PLMT)

Proteins:
choline-phosphate cytidylyltransferase 1 (CCT1, Q9ZV56); choline/ethanolamine kinase (CK1, Q9M9H6); serine decarboxylase (EMB1075, Q9MA74); phosphoethanolamine/phosphocholine phosphatase (PEPC1, Q9FZ62); phosphoethanolamine N-methyltransferase 1 (XPL1, Q9FR44); phospholipase D alpha (PLDALPHA1, Q38882); phosphatidyl-N-methylethanolamine N-methyltransferase (PLMT, Q9SAH5); phosphatidylserine decarboxylase proenzyme 3 (PSD3, A4GNA8); non-specific phospholipase C4 (NPC4, Q9SRQ7); choline/ethanolaminephosphotransferase 1 (AAPT1, O82567); ethanolamine-phosphate cytidylyltransferase (PECT1, Q9ZVI9)

Metabolites:
Adenosine diphosphate; Adenosine triphosphate; CDP-Choline; CDP-Ethanolamine; CDP-N-dimethylethanolamine; CDP-N-methylethanolamine; Carbon dioxide; Choline; Cytidine monophosphate; Cytidine triphosphate; DG(18:2(9Z,12Z)/20:1(11Z)/0:0); Ethanolamine; Hydrogen Ion; L-Serine; N-dimethylethanolamine phosphate; N-methylethanolamine phosphate; O-Phosphoethanolamine; PA(18:2(9Z,12Z)/20:1(11Z)); PC(18:2(9Z,12Z)/20:1(11Z)); PE(18:2(9Z,12Z)/20:1(11Z)); PE-NMe(18:2(9Z,12Z)/20:1(11Z)); PE-NMe2(18:2(9Z,12Z)/20:1(11Z)); PS(18:2(9Z,12Z)/20:1(11Z)); Phosphorylcholine; Pyrophosphate; S-Adenosylhomocysteine; S-Adenosylmethionine; Water